One subsystem of ecoli_k12-draft (kshitijtandon/fisabio-gapseq-workshop), a genome-scale metabolic model of an organism or community that the file does not name: 4 reactions and 1 gene.

- NAD + 3,4,6-Trichloro-cis-1,2-dihydroxycyclohexa-3,5-diene => H+ + NADH + 3,4,6-Trichlorocatechol in the cytosol. cis-1,2-dihydrobenzene-1,2-diol:NAD+ oxidoreductase (EC 1.3.1.19), encoded by NP_417036.1. KEGG R06832; MetaNetX MNXR110577.
- NAD + 3-Chloro-cis-1,2-dihydroxycyclohexa-3,5-diene <=> H+ + NADH + 3-Chlorocatechol in the cytosol. cis-1,2-dihydrobenzene-1,2-diol:NAD+ oxidoreductase (EC 1.3.1.19), encoded by NP_417036.1. KEGG R06857; MetaNetX MNXR110596.
- NAD + (1R,2S)-3,5-dichlorocyclohexa-3,5-diene-1,2-diol => H+ + NADH + 3,5-Dichlorocatechol in the cytosol. RXN-9854 (EC 1.3.1.119), encoded by NP_417036.1.
- NAD + (1R,2S)-3,4-dichlorocyclohexa-3,5-diene-1,2-diol => H+ + NADH + 3,4-dichlorocatechol in the cytosol. RXN-9879 (EC 1.3.1.119), encoded by NP_417036.1.

Subsystem: 3-chlorotoluene degradation I